One subsystem of Path2Models BMID000000141544, a genome-scale metabolic model of Enterobacter sp. (strain 638): 15 reactions and 23 genes.
The model assigns no subsystems; reactions are grouped by the KEGG pathway of their KEGG reaction, so a group may be only a fragment of its pathway. Arrows are two-way because the pipeline did not curate directions.

1. UDP-N-acetylmuramoyl-L-alanyl-D-glutamyl-meso-2,6-diaminoheptanedioate:D-alanyl-D-alanine ligase(ADP-forming), EC 6.3.2.10, 6.3.2.15
   H(+) + UDP-N-acetylmuramoyl-L-alanyl-D-glutamyl-6-carboxy-L-lysyl-D-alanyl-D-alanine + ADP + phosphate ⇌ UDP-N-acetylmuramoyl-L-alanyl-D-gamma-glutamyl-meso-2,6-diaminoheptanedioate(4-) + ATP + D-alanyl-D-alanine  (intracellular)
   Genes: Ent638_0632 or MetaCyc_GJC8_1528_MONOMER
   KEGG R04617

2. D-alanine:D-alanine ligase (ADP-forming), EC 6.3.2.4
   H(+) + D-alanyl-D-alanine + ADP + phosphate ⇌ 2 D-alanine zwitterion + ATP  (intracellular)
   Genes: Ent638_0638 or Ent638_0850 or MetaCyc_GJC8_1529_MONOMER
   KEGG R01150

3. UDP-N-acetylmuramoyl-L-alanyl-D-glutamyl-L-lysine:alanyl-D-alanine ligase (ADP-forming), EC 6.3.2.10
   H(+) + ADP + UDP-N-acetyl-alpha-D-muramoyl-L-alanyl-gamma-D-glutamyl-L-lysyl-D-alanyl-D-alanine + phosphate ⇌ ATP + D-alanyl-D-alanine + UDP-N-acetylmuramoyl-L-alanyl-D-gamma-glutamyl-L-lysine(3-)  (intracellular)
   Genes: Ent638_0632
   KEGG R04573

4. UDP-N-acetylmuramoyl-L-alanyl-D-glutamate:L-lysine gamma-ligase (ADP-forming), EC 6.3.2.7
   H(+) + ADP + UDP-N-acetylmuramoyl-L-alanyl-D-gamma-glutamyl-L-lysine(3-) + phosphate ⇌ ATP + L-lysinium(1+) + UDP-N-acetylmuramoyl-L-alanyl-D-glutamate(4-)  (intracellular)
   Genes: MetaCyc_GJC8_1397_MONOMER
   KEGG R02786

5. UDP-N-acetylmuramoyl-L-alanyl-D-glutamate:(L)-meso-2,6-diaminoheptanedioate gamma-ligase (ADP-forming), EC 6.3.2.13
   H(+) + UDP-N-acetylmuramoyl-L-alanyl-D-gamma-glutamyl-meso-2,6-diaminoheptanedioate(4-) + ADP + phosphate ⇌ ATP + meso-2,6-diaminopimelic acid dizwitterion + UDP-N-acetylmuramoyl-L-alanyl-D-glutamate(4-)  (intracellular)
   Genes: Ent638_0631 or MetaCyc_GJC8_1397_MONOMER
   KEGG R02788

6. UDP-N-acetylmuramoyl-L-alanine:D-glutamate ligase(ADP-forming), EC 6.3.2.9
   H(+) + ADP + phosphate + UDP-N-acetylmuramoyl-L-alanyl-D-glutamate(4-) ⇌ UDP-N-acetylmuramoyl-L-alaninate(3-) + ATP + D-glutamate  (intracellular)
   Genes: Ent638_0634 or MetaCyc_GJC8_610_MONOMER
   KEGG R02783

7. UDP-N-acetylmuramate:L-alanine ligase (ADP-forming), EC 6.3.2.8
   H(+) + UDP-N-acetylmuramoyl-L-alaninate(3-) + ADP + phosphate ⇌ ATP + L-alanine zwitterion + UDP-N-acetyl-alpha-D-muramate  (intracellular)
   Genes: Ent638_0637 or MetaCyc_GJC8_1386_MONOMER
   KEGG R03193

8. UDP-N-acetylmuramate:NADP+ oxidoreductase, EC 1.1.1.158
   H(+) + NADH(2-) + UDP-N-acetyl-3-O-(1-carboxylatovinyl)-alpha-D-glucosamine ⇌ UDP-N-acetyl-alpha-D-muramate + NAD(+)  (intracellular)
   Genes: Ent638_3944
   KEGG R03191

9. UDP-N-acetylmuramate:NADP+ oxidoreductase, EC 1.1.1.158
   H(+) + UDP-N-acetyl-3-O-(1-carboxylatovinyl)-alpha-D-glucosamine + NADPH ⇌ NADP(+) + UDP-N-acetyl-alpha-D-muramate  (intracellular)
   Genes: Ent638_3944 or MetaCyc_GJC8_1260_MONOMER
   KEGG R03192

10. undecaprenyl-diphosphate phosphohydrolase, EC 3.6.1.27
   H2O + Undecaprenyl diphosphate ⇌ H(+) + ditrans,octacis-undecaprenyl phosphate + phosphate  (intracellular)
   Genes: Ent638_1332 or Ent638_3460 or MetaCyc_GJC8_421_MONOMER
   KEGG R05627

11. UDPMurAc(oyl-L-Ala-D-gamma-Glu-L-Lys-D-Ala-D-Ala):undecaprenyl-phosphate phospho-N-acetylmuramoyl-pentapeptide-transferase, EC 2.7.8.13
   undecaprenyldiphosphonato-N-acetylmuramoyl-L-alanyl-D-gamma-glutamyl-L-lysyl-D-alanyl-D-alanine + UMP(2-) ⇌ UDP-N-acetyl-alpha-D-muramoyl-L-alanyl-gamma-D-glutamyl-L-lysyl-D-alanyl-D-alanine + ditrans,octacis-undecaprenyl phosphate  (intracellular)
   Genes: Ent638_0633
   KEGG R05629

12. UDP-N-acetylmuramoyl-L-alanyl-gamma-D-glutamyl-meso-2,6-diaminopimeloyl-D-alanyl-D-alanine:undecaprenyl-phosphate phospho-N-acetylmuramoyl-pentapeptide-transferase, EC 2.7.8.13
   UDP-N-acetylmuramoyl-L-alanyl-D-glutamyl-6-carboxy-L-lysyl-D-alanyl-D-alanine + ditrans,octacis-undecaprenyl phosphate ⇌ N-acetylmuramoyl-L-alanyl-D-glutamyl-meso-2,6-diaminopimelyl-D-alanyl-D-alanine-diphosphoundecaprenol + UMP(2-)  (intracellular)
   Genes: Ent638_0633 or MetaCyc_GJC8_312_MONOMER
   KEGG R05630

13. UDP-N-acetyl-D-glucosamine:undecaprenyl-diphospho-N-acetylmuramoyl-L-alanyl-gamma-D-glutamyl-meso-2,6-diaminopimeloyl-D-alanyl-D-alanine 4-beta-N-acetylglucosaminlytransferase, EC 2.4.1.227
   H(+) + N-acetylmuramoyl-L-alanyl-D-glutamyl-meso-2,6-diaminopimelyl-D-alanyl-D-alanine-diphosphoundecaprenyl-N-acetylglucosamine + UDP ⇌ N-acetylmuramoyl-L-alanyl-D-glutamyl-meso-2,6-diaminopimelyl-D-alanyl-D-alanine-diphosphoundecaprenol + UDP-N-acetyl-alpha-D-glucosamine(2-)  (intracellular)
   Genes: Ent638_0636 or MetaCyc_GJC8_611_MONOMER
   KEGG R05032, R06174

14. Phosphoenolpyruvate:UDP-N-acetyl-D-glucosamine 1-carboxyvinyl-transferase, EC 2.5.1.7
   UDP-N-acetyl-alpha-D-glucosamine(2-) + phosphoenolpyruvate ⇌ UDP-N-acetyl-3-O-(1-carboxylatovinyl)-alpha-D-glucosamine + phosphate  (intracellular)
   Genes: Ent638_3625 or MetaCyc_GJC8_1001_MONOMER or MetaCyc_GJC8_1818_MONOMER
   KEGG R00660

15. UDP-N-acetyl-D-glucosamine:N-acetyl-alpha-D-muramyl(oyl-L-Ala-gamma-D-Glu-L-Lys-D-Ala-D-Ala)-diphosphoundecaprenol 4-beta-N-acetylglucosaminlytransferase, EC 2.4.1.227
   H(+) + undecaprenyldiphosphonato-N-acetyl-(N-acetylglucosaminyl)muramoyl-L-alanyl-gamma-D-glutamyl-L-lysyl-D-alanyl-D-alanine + UDP ⇌ undecaprenyldiphosphonato-N-acetylmuramoyl-L-alanyl-D-gamma-glutamyl-L-lysyl-D-alanyl-D-alanine + UDP-N-acetyl-alpha-D-glucosamine(2-)  (intracellular)
   Genes: Ent638_0636 or MetaCyc_GJC8_611_MONOMER
   KEGG R05662, R06173

Genes: Ent638_0632, MetaCyc_GJC8_1528_MONOMER, Ent638_0631, MetaCyc_GJC8_1397_MONOMER, Ent638_0637, MetaCyc_GJC8_1386_MONOMER, Ent638_0634, MetaCyc_GJC8_610_MONOMER, Ent638_0638, Ent638_0850, MetaCyc_GJC8_1529_MONOMER, Ent638_3625, MetaCyc_GJC8_1001_MONOMER, MetaCyc_GJC8_1818_MONOMER, Ent638_3944, MetaCyc_GJC8_1260_MONOMER, Ent638_1332, Ent638_3460, MetaCyc_GJC8_421_MONOMER, Ent638_0636, MetaCyc_GJC8_611_MONOMER, Ent638_0633, MetaCyc_GJC8_312_MONOMER

Subsystem: Peptidoglycan biosynthesis